One subsystem of Luo2022 - iLJ1162-genome-scale metabolic network Shewanella oneidensis MR-1 (matthew169169/aivc), a genome-scale metabolic model of Shewanella oneidensis MR-1: 19 reactions and 8 genes.
The model file names no subsystems; reactions are grouped by the subsystem or pathway that their identifiers have in BiGG, VMH, KEGG or MetaCyc, so a group may be only a fragment of its pathway.

- NAD + D-erythro-3-Methylmalate -> NADH + CO2 + 2-Oxobutyrate in the cytosol. 2R 3S 3 methylmalate NAD plus oxidoreductase (EC 1.1.1.85), encoded by G_SO_4235.
- H2O + NAD + L-Isoleucine -> NADH + NH3 + H+ + 3MOP in the cytosol. L-Isoleucine:NAD+ oxidoreductase(deaminating) (EC 1.4.1.9), encoded by G_SO_2638.
- NADPH + H+ + (2S)-2-hydroxy-2-methyl-3-oxobutanoate -> NADP + (2R)-2,3-dihydroxy-3-methylbutanoate in the cytosol. (R)-2,3-Dihydroxy-3-methylbutanoate:NADP+ oxidoreductase (isomerizing) (EC 1.1.1.86), encoded by G_SO_4349.
- (2R)-2,3-dihydroxy-3-methylbutanoate -> H2O + 3-Methyl-2-oxobutanoate in the cytosol. (R)-2,3-Dihydroxy-3-methylbutanoate hydro-lyase (EC 4.2.1.9), encoded by G_SO_2487.
- H2O + Acetyl-CoA + 3-Methyl-2-oxobutanoate -> CoA + H+ + 2-Isopropylmalate in the cytosol. acetyl CoA 3 methyl 2 oxobutanoate C acetyltransferase thioester hydrolysing carboxymethyl forming (EC 2.3.3.13), encoded by G_SO_4236.
- 2-Isopropylmalate -> H2O + 2-Isopropylmaleate in the cytosol. 2-Isopropylmalate hydro-lyase (EC 4.2.1.33), encoded by G_SO_4233 and G_SO_4234.
- H2O + 2-Isopropylmaleate -> 2-Isopropylmalate in the cytosol. 2_Isopropylmalate_hydro_lyase_c0 (reversible) (EC 4.2.1.33), encoded by G_SO_4233 and G_SO_4234.
- H2O + 2-Isopropylmaleate -> 3-Isopropylmalate in the cytosol. 3_Isopropylmalate_hydro_lyase_c0 (reversible) (EC 4.2.1.33), encoded by G_SO_4233 and G_SO_4234.
- 3-Isopropylmalate -> H2O + 2-Isopropylmaleate in the cytosol. 3-Isopropylmalate hydro-lyase (EC 4.2.1.33), encoded by G_SO_4233 and G_SO_4234.
- NAD + 3-Isopropylmalate -> NADH + H+ + 2-isopropyl-3-oxosuccinate in the cytosol. 3-Isopropylmalate:NAD+ oxidoreductase (EC 1.1.1.85), encoded by G_SO_4235.
- H+ + 2-isopropyl-3-oxosuccinate -> CO2 + 4MOP in the cytosol. 2-Oxo-4-methyl-3-carboxypentanoate decarboxylation (EC 1.1.1.85), encoded by G_SO_4235.
- NADH + H+ + 2-isopropyl-3-oxosuccinate -> NAD + 3-Isopropylmalate in the cytosol. 3_Isopropylmalate_NAD_plus__oxidoreductase_c0 (reversible) (EC 1.1.1.85), encoded by G_SO_4235.
- NADP + 2,3-Dihydroxy-isovalerate -> NADPH + H+ + 2-Oxo-3-hydroxyisovalerate in the cytosol. 2 3 Dihydroxy 3 methylbutanoate NADP plus oxidoreductase isomerizing (EC 1.1.1.86), encoded by G_SO_4349.
- NADPH + H+ + 2-Oxo-3-hydroxyisovalerate -> NADP + 2,3-Dihydroxy-isovalerate in the cytosol. 2 3 Dihydroxy 3 methylbutanoate NADP plus oxidoreductase isomerizing c0 (reversible) (EC 1.1.1.86), encoded by G_SO_4349.
- NADP + 2,3-Dihydroxy-3-methylvalerate -> NADPH + H+ + (R)-3-Hydroxy-3-methyl-2-oxopentanoate in the cytosol. 2 3 Dihydroxy 3 methylpentanoate NADP plus oxidoreductase isomerizing (EC 1.1.1.86), encoded by G_SO_4349.
- NADPH + H+ + (R)-3-Hydroxy-3-methyl-2-oxopentanoate -> NADP + 2,3-Dihydroxy-3-methylvalerate in the cytosol. 2 3 Dihydroxy 3 methylpentanoate NADP plus oxidoreductase isomerizing c0 (reversible) (EC 1.1.1.86), encoded by G_SO_4349.
- 2,3-Dihydroxy-3-methylvalerate -> H2O + 3MOP in the cytosol. (R)-2,3-Dihydroxy-3-methylpentanoate hydro-lyase (EC 4.2.1.9), encoded by G_SO_4345.
- (R)-3-Hydroxy-3-methyl-2-oxopentanoate -> 2-Aceto-2-hydroxybutanoate in the cytosol. S_2_Aceto_2_hydroxybutanoate_NADP_plus__oxidoreductase_isomerizing_c0 (reversible) (EC 5.4.99.3), encoded by G_SO_4349.
- 2-Aceto-2-hydroxybutanoate -> (R)-3-Hydroxy-3-methyl-2-oxopentanoate in the cytosol. (S)-2-Aceto-2-hydroxybutanoate:NADP+ oxidoreductase (isomerizing) (EC 5.4.99.3), encoded by G_SO_4349.

Subsystem: Valine, leucine and isoleucine biosynthesis